A KEGG organism pathway
Organism: Rhizobium etli bv. mimosae IE4771 (Prokaryotes > Bacteria > Alphaproteobacteria > Rhizobium)
Genes are placed on KEGG's reference pathway by orthology. The organism may not use every step.

Reactions
  L-4-Hydroxyphenylglycine + L-Arginine + L-Serine => Nocardicin G. 5 ATP + 3 L-4-Hydroxyphenylglycine + L-Arginine + L-Serine + H2O <=> 5 AMP + 5 Diphosphate + Nocardicin G + L-4-Hydroxyphenylglycyl-L-arginine (R10880). Catalysed by MbtH protein: IE4771_PD00520.
  L-Aspartate => 4-Phospho-L-aspartate. ATP + L-Aspartate <=> ADP + 4-Phospho-L-aspartate (R00480, EC 2.7.2.4). Catalysed by aspartate kinase: IE4771_PB00120, lysC (IE4771_CH04071).
  Sulfate => Adenylyl sulfate. ATP + Sulfate <=> Diphosphate + Adenylyl sulfate (R00529, EC 2.7.7.4). Catalysed by bifunctional enzyme CysN/CysC: nodQ (IE4771_PB00173); sulfate adenylyltransferase subunit 1: cysN (IE4771_CH01193); sulfate adenylyltransferase subunit 2: cysD (IE4771_CH01194), nodP (IE4771_PB00172).
  Pyruvate + L-Aspartate 4-semialdehyde => (2S,4S)-4-Hydroxy-2,3,4,5-tetrahydrodipicolinate. L-Aspartate 4-semialdehyde + Pyruvate <=> (2S,4S)-4-Hydroxy-2,3,4,5-tetrahydrodipicolinate + H2O (R10147, EC 4.3.3.7). Catalysed by 4-hydroxy-tetrahydrodipicolinate synthase: IE4771_PD00100, dapA-3 (IE4771_CH03834), IE4771_PE00356, dapA-2 (IE4771_CH02958), IE4771_PD00484, IE4771_CH03415, IE4771_CH04202, IE4771_PD00408, IE4771_PD00242, dapA-1 (IE4771_CH01440), IE4771_CH00662.
  (2S,4S)-4-Hydroxy-2,3,4,5-tetrahydrodipicolinate => 2,3,4,5-Tetrahydrodipicolinate. 2,3,4,5-Tetrahydrodipicolinate + NAD+ + H2O <=> (2S,4S)-4-Hydroxy-2,3,4,5-tetrahydrodipicolinate + NADH + H+ (R04198, EC 1.17.1.8). Catalysed by 4-hydroxy-tetrahydrodipicolinate reductase: dapB-2 (IE4771_CH02736), dapB-1 (IE4771_CH00190).
  (2S,4S)-4-Hydroxy-2,3,4,5-tetrahydrodipicolinate => 2,3,4,5-Tetrahydrodipicolinate. 2,3,4,5-Tetrahydrodipicolinate + NADP+ + H2O <=> (2S,4S)-4-Hydroxy-2,3,4,5-tetrahydrodipicolinate + NADPH + H+ (R04199, EC 1.17.1.8). Catalysed by 4-hydroxy-tetrahydrodipicolinate reductase: dapB-2, dapB-1.

Other genes on the map
  asd (IE4771_CH04434): aspartate-semialdehyde dehydrogenase [K00133; EC 1.2.1.11]

The pathway described above: Monobactam biosynthesis - Rhizobium etli bv. mimosae IE4771
KEGG pathway rei00261
Class: Metabolism > Biosynthesis of other secondary metabolites
